Metabolic pathways - Paraneptunicella aestuarii (part 3 of 7)
KEGG pathway paew01100
Organism: Paraneptunicella aestuarii (Prokaryotes > Bacteria > other Gammaproteobacteria > Paraneptunicella)
Projected from a reference pathway through KEGG orthologs, so not all of it need apply to this organism.

[Threonine biosynthesis, aspartate => homoserine => threonine (module M00018, complete in this genome)]
Step 5: O-Phospho-L-homoserine <=> L-Threonine. O-Phospho-L-homoserine + H2O <=> L-Threonine + Orthophosphate (R01466, EC 4.2.3.1). Catalysed by threonine synthase: thrC (KIH87_05295).

[Pyrimidine deoxyribonucleotide biosynthesis, UDP => dTTP (module M00938, complete in this genome)]
Step 1: UDP <=> dUDP. Reaction R02018 (nrdA, nrdB), as in step 7 of module M00053.
Step 2: dUDP <=> dUTP. Reaction R02331 (ndk), as in step 8 of module M00053.
Step 3: dUTP <=> dUMP. dUTP + H2O <=> dUMP + Diphosphate (R02100, EC 3.6.1.23). Catalysed by dUTP diphosphatase: dut (KIH87_00235).
Step 4: dUMP <=> dTMP. dUMP + 5,10-Methylenetetrahydrofolate <=> Dihydrofolate + dTMP (R02101, EC 2.1.1.45). Catalysed by thymidylate synthase: KIH87_15655.
Step 5: dTMP <=> dTDP. ATP + dTMP <=> ADP + dTDP (R02094, EC 2.7.4.9). Catalysed by dTMP kinase: KIH87_08795.
Step 6: dTDP <=> dTTP. ATP + dTDP <=> ADP + dTTP (R02093, EC 2.7.4.6). Catalysed by nucleoside-diphosphate kinase: ndk.

[Adenine ribonucleotide degradation, AMP => Urate (module M00958, complete in this genome)]
Step 1: AMP <=> IMP. Reaction R00181. No gene is listed for this step.
Step 2: IMP <=> Inosine. IMP + H2O <=> Inosine + Orthophosphate (R01126, EC 3.1.3.5, 3.1.3.-). Catalysed by 5'/3'-nucleotidase: surE (KIH87_15720); GMP/IMP 5'-nucleotidase: yrfG (KIH87_00565).
Step 3: From the substrate of step 1: AMP <=> Adenosine. AMP + H2O <=> Adenosine + Orthophosphate (R00183, EC 3.1.3.5). Catalysed by 5'/3'-nucleotidase: surE.
Step 4: Adenosine <=> Inosine. Adenosine + H2O <=> Inosine + Ammonia (R01560, EC 3.5.4.4). Catalysed by adenosine deaminase: add (KIH87_09565), KIH87_19260; purine-nucleoside/S-methyl-5'-thioadenosine phosphorylase / adenosine deaminase: pgeF (KIH87_06290).
Step 5: Inosine <=> Hypoxanthine. Inosine + Orthophosphate <=> Hypoxanthine + alpha-D-Ribose 1-phosphate (R01863, EC 2.4.2.1). Catalysed by purine-nucleoside/S-methyl-5'-thioadenosine phosphorylase / adenosine deaminase: pgeF.
Step 6: Hypoxanthine <=> Xanthine. Hypoxanthine + NAD+ + H2O <=> Xanthine + NADH + H+ (R01768, EC 1.17.1.4). Catalysed by xanthine dehydrogenase small subunit: xdhA (KIH87_10245); xanthine dehydrogenase large subunit: xdhB (KIH87_10250).
Step 7: Xanthine <=> Urate. Xanthine + NAD+ + H2O <=> Urate + NADH + H+ (R02103, EC 1.17.1.4). Catalysed by xanthine dehydrogenase small subunit: xdhA; xanthine dehydrogenase large subunit: xdhB.

[Guanine ribonucleotide biosynthesis, IMP => GDP,GTP (module M00050, complete in this genome)]
Step 1: IMP <=> Xanthosine 5'-phosphate. IMP + NAD+ + H2O <=> Xanthosine 5'-phosphate + NADH + H+ (R01130, EC 1.1.1.205). Catalysed by IMP dehydrogenase: guaB (KIH87_03535).
Step 2: Xanthosine 5'-phosphate <=> GMP. ATP + Xanthosine 5'-phosphate + Ammonia <=> AMP + Diphosphate + GMP (R01230, EC 6.3.5.2). Catalysed by GMP synthase (glutamine-hydrolysing): guaA (KIH87_03540). Alternatively: ATP + Xanthosine 5'-phosphate + L-Glutamine + H2O <=> AMP + Diphosphate + GMP + L-Glutamate (R01231, EC 6.3.5.2). Catalysed by GMP synthase (glutamine-hydrolysing): guaA.
Step 3: GMP <=> GDP. ATP + GMP <=> ADP + GDP (R00332, EC 2.7.4.8). Catalysed by guanylate kinase: gmk (KIH87_17100).
Step 4: GDP <=> GTP. ATP + GDP <=> ADP + GTP (R00330, EC 2.7.4.6). Catalysed by nucleoside-diphosphate kinase: ndk.

[Pyrimidine ribonucleotide biosynthesis, UMP => UDP/UTP,CDP/CTP (module M00052, complete in this genome)]
Step 1: UMP <=> UDP. ATP + UMP <=> ADP + UDP (R00158, EC 2.7.4.22). Catalysed by uridylate kinase: pyrH (KIH87_04940).
Step 2: UDP <=> UTP. ATP + UDP <=> ADP + UTP (R00156, EC 2.7.4.6). Catalysed by nucleoside-diphosphate kinase: ndk.
Step 3: UTP <=> CTP. ATP + UTP + Ammonia <=> ADP + Orthophosphate + CTP (R00571, EC 6.3.4.2). Catalysed by CTP synthase: KIH87_14845. Alternatively: ATP + UTP + L-Glutamine + H2O <=> ADP + Orthophosphate + CTP + L-Glutamate (R00573, EC 6.3.4.2). Catalysed by CTP synthase: KIH87_14845.
Step 4: CTP <=> CDP. ATP + CDP <=> ADP + CTP (R00570, EC 2.7.4.6). Catalysed by nucleoside-diphosphate kinase: ndk.

[NAD biosynthesis, aspartate => quinolinate => NAD (module M00115, complete in this genome)]
Step 1: L-Aspartate <=> Iminoaspartate. L-Aspartate + Oxygen <=> Iminoaspartate + Hydrogen peroxide (R00481, EC 1.4.3.16). Catalysed by L-aspartate oxidase: nadB (KIH87_06875).
Step 2: Iminoaspartate <=> Quinolinate. Quinolinate + 2 H2O + Orthophosphate <=> Iminoaspartate + Glycerone phosphate (R04292, EC 2.5.1.72). Catalysed by quinolinate synthase: nadA (KIH87_11325).
Step 3: Quinolinate <=> Nicotinate D-ribonucleotide. Nicotinate D-ribonucleotide + Diphosphate + CO2 <=> Quinolinate + 5-Phospho-alpha-D-ribose 1-diphosphate (R03348, EC 2.4.2.19). Catalysed by nicotinate-nucleotide pyrophosphorylase (carboxylating): nadC (KIH87_15460).
Step 4: Nicotinate D-ribonucleotide <=> Deamino-NAD+. ATP + Nicotinate D-ribonucleotide <=> Diphosphate + Deamino-NAD+ (R03005, EC 2.7.7.18). Catalysed by nicotinate-nucleotide adenylyltransferase: nadD (KIH87_06195).
Step 5: Deamino-NAD+ <=> NAD+. ATP + Deamino-NAD+ + L-Glutamine + H2O <=> AMP + Diphosphate + NAD+ + L-Glutamate (R00257, EC 6.3.5.1). Catalysed by NAD+ synthase (glutamine-hydrolysing): nadE (KIH87_02965).

[Coenzyme A biosynthesis, pantothenate => CoA (module M00120, complete in this genome)]
Step 1: Pantothenate <=> D-4'-Phosphopantothenate. ATP + Pantothenate <=> ADP + D-4'-Phosphopantothenate (R03018, EC 2.7.1.33). Catalysed by type III pantothenate kinase: KIH87_17255.
Step 2: D-4'-Phosphopantothenate <=> (R)-4'-Phosphopantothenoyl-L-cysteine. CTP + D-4'-Phosphopantothenate + L-Cysteine <=> CMP + Diphosphate + (R)-4'-Phosphopantothenoyl-L-cysteine (R04231, EC 6.3.2.5). Catalysed by phosphopantothenoylcysteine decarboxylase / phosphopantothenate---cysteine ligase: coaBC (KIH87_00240).
Step 3: (R)-4'-Phosphopantothenoyl-L-cysteine <=> Pantetheine 4'-phosphate. (R)-4'-Phosphopantothenoyl-L-cysteine <=> Pantetheine 4'-phosphate + CO2 (R03269, EC 4.1.1.36). Catalysed by phosphopantothenoylcysteine decarboxylase / phosphopantothenate---cysteine ligase: coaBC.
Step 4: Pantetheine 4'-phosphate <=> Dephospho-CoA. ATP + Pantetheine 4'-phosphate <=> Diphosphate + Dephospho-CoA (R03035, EC 2.7.7.3). Catalysed by pantetheine-phosphate adenylyltransferase: coaD (KIH87_00275).
Step 5: Dephospho-CoA <=> CoA. ATP + Dephospho-CoA <=> ADP + CoA (R00130, EC 2.7.1.24). Catalysed by dephospho-CoA kinase: coaE (KIH87_15480).

[Biotin biosynthesis, pimeloyl-ACP/CoA => biotin (module M00123, complete in this genome)]
Step 1: Pimeloyl-[acyl-carrier protein] <=> 8-Amino-7-oxononanoate. Pimeloyl-[acyl-carrier protein] + L-Alanine <=> 8-Amino-7-oxononanoate + Acyl-carrier protein + CO2 (R10124, EC 2.3.1.47). Catalysed by 8-amino-7-oxononanoate synthase: KIH87_09020.
Step 2: New starting compound: Pimeloyl-CoA <=> 8-Amino-7-oxononanoate. Pimeloyl-CoA + L-Alanine <=> 8-Amino-7-oxononanoate + CoA + CO2 (R03210, EC 2.3.1.47). Catalysed by 8-amino-7-oxononanoate synthase: KIH87_09020.
Step 3: 8-Amino-7-oxononanoate <=> 7,8-Diaminononanoate. S-Adenosyl-L-methionine + 8-Amino-7-oxononanoate <=> S-Adenosyl-4-methylthio-2-oxobutanoate + 7,8-Diaminononanoate (R03231, EC 2.6.1.62). Catalysed by adenosylmethionine---8-amino-7-oxononanoate aminotransferase: bioA (KIH87_09010).
Step 4: 7,8-Diaminononanoate <=> Dethiobiotin. ATP + 7,8-Diaminononanoate + CO2 <=> ADP + Orthophosphate + Dethiobiotin (R03182, EC 6.3.3.3). Catalysed by dethiobiotin synthetase: bioD (KIH87_09030).
Step 5: Dethiobiotin <=> Biotin. Dethiobiotin + Sulfur donor + 2 S-Adenosyl-L-methionine + 2 e- + 2 H+ <=> Biotin + 2 L-Methionine + 2 5'-Deoxyadenosine (R01078, EC 2.8.1.6). Catalysed by biotin synthase: bioB (KIH87_09015).

[Molybdenum cofactor biosynthesis, GTP => molybdenum cofactor (module M00880, complete in this genome)]
Step 1: GTP <=> (8S)-3',8-Cyclo-7,8-dihydroguanosine 5'-triphosphate. GTP + S-Adenosyl-L-methionine + Reduced acceptor <=> (8S)-3',8-Cyclo-7,8-dihydroguanosine 5'-triphosphate + 5'-Deoxyadenosine + L-Methionine + Acceptor (R09394, EC 4.1.99.22). Catalysed by GTP 3',8-cyclase: moaA (KIH87_09505).
Step 2: (8S)-3',8-Cyclo-7,8-dihydroguanosine 5'-triphosphate <=> Precursor Z. (8S)-3',8-Cyclo-7,8-dihydroguanosine 5'-triphosphate + H2O <=> Precursor Z + Diphosphate (R11372, EC 4.6.1.17). Catalysed by cyclic pyranopterin monophosphate synthase: moaC (KIH87_09515).
Step 3: Precursor Z <=> Molybdopterin. Precursor Z + 2 Thiocarboxy-[sulfur-carrier protein] <=> Molybdopterin + 2 Sulfur-carrier protein (R09395, EC 2.8.1.12). Catalysed by molybdopterin synthase catalytic subunit: moaE (KIH87_09525).
Step 4: Molybdopterin <=> Adenylated molybdopterin. ATP + Molybdopterin <=> Diphosphate + Adenylated molybdopterin (R09726, EC 2.7.7.75). Catalysed by molybdopterin adenylyltransferase: moaB (KIH87_09510).
Step 5: Adenylated molybdopterin <=> Molybdoenzyme molybdenum cofactor. Adenylated molybdopterin + Molybdate <=> Molybdoenzyme molybdenum cofactor + AMP + H2O (R09735, EC 2.10.1.1). Catalysed by molybdopterin molybdotransferase: KIH87_09465.

[Adenine ribonucleotide biosynthesis, IMP => ADP,ATP (module M00049, complete in this genome)]
Step 1: IMP <=> N6-(1,2-Dicarboxyethyl)-AMP. GTP + IMP + L-Aspartate <=> GDP + Orthophosphate + N6-(1,2-Dicarboxyethyl)-AMP (R01135, EC 6.3.4.4). Catalysed by adenylosuccinate synthase: KIH87_00950.
Step 2: N6-(1,2-Dicarboxyethyl)-AMP <=> AMP. N6-(1,2-Dicarboxyethyl)-AMP <=> Fumarate + AMP (R01083, EC 4.3.2.2). Catalysed by adenylosuccinate lyase: purB.
Step 3: AMP <=> ADP. ATP + AMP <=> 2 ADP (R00127, EC 2.7.4.3). Catalysed by adenylate kinase: adk (KIH87_13735).
Step 4: ADP <=> ATP. ATP + NDP <=> ADP + Nucleoside triphosphate (R00331, EC 2.7.4.6). Catalysed by nucleoside-diphosphate kinase: ndk.

[Histidine degradation, histidine => N-formiminoglutamate => glutamate (module M00045, complete in this genome)]
Step 1: L-Histidine <=> Urocanate. L-Histidine <=> Urocanate + Ammonia (R01168, EC 4.3.1.3). Catalysed by histidine ammonia-lyase: hutH (KIH87_16795).
Step 2: Urocanate <=> 4-Imidazolone-5-propanoate. 4-Imidazolone-5-propanoate <=> Urocanate + H2O (R02914, EC 4.2.1.49). Catalysed by urocanate hydratase: KIH87_16800.
Step 3: 4-Imidazolone-5-propanoate <=> N-Formimino-L-glutamate. 4-Imidazolone-5-propanoate + H2O <=> N-Formimino-L-glutamate (R02288, EC 3.5.2.7). Catalysed by imidazolonepropionase: hutI (KIH87_16810).
Step 4: N-Formimino-L-glutamate <=> N-Formyl-L-glutamate. Reaction R02286. No gene is listed for this step.
Step 5: N-Formyl-L-glutamate <=> L-Glutamate. Reaction R00525. No gene is listed for this step.
Alternative to steps 4-5: N-Formimino-L-glutamate <=> L-Glutamate. N-Formimino-L-glutamate + H2O <=> L-Glutamate + Formamide (R02285, EC 3.5.3.8). Catalysed by formiminoglutamase: KIH87_01180.

[Entner-Doudoroff pathway, glucose-6P => glyceraldehyde-3P + pyruvate (module M00008, complete in this genome)]
Step 1: beta-D-Glucose 6-phosphate <=> D-Glucono-1,5-lactone 6-phosphate. Reaction R02736 (zwf), as in step 1 of module M00004.
Step 2: D-Glucono-1,5-lactone 6-phosphate <=> 6-Phospho-D-gluconate. Reaction R02035 (pgl), as in step 2 of module M00004.
Step 3: 6-Phospho-D-gluconate <=> 2-Dehydro-3-deoxy-6-phospho-D-gluconate. 6-Phospho-D-gluconate <=> 2-Dehydro-3-deoxy-6-phospho-D-gluconate + H2O (R02036, EC 4.2.1.12). Catalysed by phosphogluconate dehydratase: edd (KIH87_08840).
Step 4: 2-Dehydro-3-deoxy-6-phospho-D-gluconate <=> D-Glyceraldehyde 3-phosphate + Pyruvate (R05605, EC 4.1.2.14). Catalysed by 2-dehydro-3-deoxyphosphogluconate aldolase / (4S)-4-hydroxy-2-oxoglutarate aldolase: KIH87_08850.

[Assimilatory sulfate reduction, sulfate => H2S (module M00176, complete in this genome)]
Step 1: Sulfate <=> Adenylyl sulfate. ATP + Sulfate <=> Diphosphate + Adenylyl sulfate (R00529, EC 2.7.7.4). Catalysed by sulfate adenylyltransferase subunit 1: cysN (KIH87_07025); sulfate adenylyltransferase subunit 2: cysD (KIH87_07040).
Step 2: Adenylyl sulfate <=> 3'-Phosphoadenylyl sulfate. ATP + Adenylyl sulfate <=> ADP + 3'-Phosphoadenylyl sulfate (R00509, EC 2.7.1.25). Catalysed by adenylylsulfate kinase: cysC (KIH87_07035).
Step 3: 3'-Phosphoadenylyl sulfate <=> Sulfite. Thioredoxin + 3'-Phosphoadenylyl sulfate <=> Thioredoxin disulfide + Sulfite + Adenosine 3',5'-bisphosphate (R02021, EC 1.8.4.8). Catalysed by phosphoadenosine phosphosulfate reductase: KIH87_03010.
Step 4: Sulfite <=> Hydrogen sulfide. Hydrogen sulfide + 3 NADP+ + 3 H2O <=> Sulfite + 3 NADPH + 3 H+ (R00858, EC 1.8.1.2). Catalysed by sulfite reductase (NADPH) flavoprotein alpha-component: KIH87_03000; sulfite reductase (NADPH) hemoprotein beta-component: cysI (KIH87_03005).

[UDP-Glc biosynthesis, Glc => UDP-Glc (module M00549, complete in this genome)]
Step 1: alpha-D-Glucose <=> alpha-D-Glucose 6-phosphate. Reaction R01786 (KIH87_08845), as in step 1 of module M00001. Alternatively: Reaction R02189 (KIH87_05255), as in step 1 of module M00001.
Step 2: alpha-D-Glucose 6-phosphate <=> D-Glucose 1-phosphate. D-Glucose 1-phosphate <=> alpha-D-Glucose 6-phosphate (R00959, EC 5.4.2.2). Catalysed by phosphoglucomutase: pgm (KIH87_11030).
Step 3: D-Glucose 1-phosphate <=> UDP-glucose. UTP + D-Glucose 1-phosphate <=> Diphosphate + UDP-glucose (R00289, EC 2.7.7.9). Catalysed by UTP--glucose-1-phosphate uridylyltransferase: galU (KIH87_04835).

[Glycine cleavage system (module M00621, complete in this genome)]
Step 1: Glycine + Lipoylprotein <=> [Protein]-S8-aminomethyldihydrolipoyllysine + CO2 (R03425, EC 1.4.4.2). Catalysed by glycine cleavage system P protein (glycine dehydrogenase): gcvP (KIH87_13605).
Step 2: [Protein]-S8-aminomethyldihydrolipoyllysine + Tetrahydrofolate <=> Dihydrolipoylprotein + 5,10-Methylenetetrahydrofolate + Ammonia (R04125, EC 2.1.2.10). Catalysed by glycine cleavage system T protein (aminomethyltransferase): gcvT (KIH87_13615).
Step 3: Dihydrolipoylprotein <=> Lipoylprotein. Dihydrolipoylprotein + NAD+ <=> Lipoylprotein + NADH + H+ (R03815, EC 1.8.1.4). Catalysed by dihydrolipoyl dehydrogenase: lpdA.
Step 4: From the substrate of step 2: Glycine + Tetrahydrofolate <=> Ammonia + 5,10-Methylenetetrahydrofolate. Glycine + Tetrahydrofolate + NAD+ <=> 5,10-Methylenetetrahydrofolate + Ammonia + CO2 + NADH + H+ (R01221, EC 1.4.1.27). Catalysed by glycine cleavage system P protein (glycine dehydrogenase): gcvP; dihydrolipoyl dehydrogenase: lpdA; glycine cleavage system T protein (aminomethyltransferase): gcvT; glycine cleavage system H protein: gcvH (KIH87_13610).

[Leucine biosynthesis, 2-oxoisovalerate => 2-oxoisocaproate (module M00432, complete in this genome)]
Step 1: 3-Methyl-2-oxobutanoic acid + Acetyl-CoA <=> alpha-Isopropylmalate. alpha-Isopropylmalate + CoA <=> Acetyl-CoA + 3-Methyl-2-oxobutanoic acid + H2O (R01213, EC 2.3.3.13). Catalysed by 2-isopropylmalate synthase: leuA (KIH87_14865).
Step 2: alpha-Isopropylmalate => (2R,3S)-3-Isopropylmalate. alpha-Isopropylmalate <=> 2-Isopropylmaleate + H2O (R03968, EC 4.2.1.33). Catalysed by 3-isopropylmalate/(R)-2-methylmalate dehydratase large subunit: leuC (KIH87_14875); 3-isopropylmalate/(R)-2-methylmalate dehydratase small subunit: leuD (KIH87_14880). Then: (2R,3S)-3-Isopropylmalate <=> 2-Isopropylmaleate + H2O (R04001, EC 4.2.1.33). Catalysed by 3-isopropylmalate/(R)-2-methylmalate dehydratase large subunit: leuC; 3-isopropylmalate/(R)-2-methylmalate dehydratase small subunit: leuD.
Step 3: (2R,3S)-3-Isopropylmalate <=> 4-Methyl-2-oxopentanoate. (2R,3S)-3-Isopropylmalate + NAD+ <=> (2S)-2-Isopropyl-3-oxosuccinate + NADH + H+ (R04426, EC 1.1.1.85). Catalysed by 3-isopropylmalate dehydrogenase: leuB (KIH87_14870). Then: 4-Methyl-2-oxopentanoate + CO2 <=> (2S)-2-Isopropyl-3-oxosuccinate (R01652). Non-enzymatic.

[Fatty acid biosynthesis, initiation (module M00082, complete in this genome)]
Step 1: Acetyl-CoA <=> Malonyl-CoA. ATP + Acetyl-CoA + HCO3- <=> ADP + Orthophosphate + Malonyl-CoA (R00742, EC 6.4.1.2). Catalysed by acetyl-CoA carboxylase, biotin carboxylase subunit: accC (KIH87_16870); acetyl-CoA carboxylase carboxyl transferase subunit alpha: accA (KIH87_05010); acetyl-CoA carboxylase carboxyl transferase subunit beta: KIH87_08600; acetyl-CoA carboxylase biotin carboxyl carrier protein: KIH87_16875.
Step 2: Malonyl-CoA <=> Malonyl-[acyl-carrier protein]. Malonyl-CoA + Acyl-carrier protein <=> CoA + Malonyl-[acyl-carrier protein] (R01626, EC 2.3.1.39). Catalysed by [acyl-carrier-protein] S-malonyltransferase: fabD (KIH87_08765).
Step 3: From the substrate of step 1: Acetyl-CoA <=> Acetyl-[acyl-carrier protein]. Reaction R01624. No gene is listed for this step.
Step 4: Acetyl-[acyl-carrier protein] + Malonyl-[acyl-carrier protein] <=> Acetoacetyl-[acp]. Reaction R04355 (fabB, fabF), as in step 1 of module M00083.
Alternative to steps 3-4: Acetyl-CoA + Malonyl-[acyl-carrier protein] <=> Acetoacetyl-[acp]. Acetyl-CoA + Malonyl-[acyl-carrier protein] <=> Acetoacetyl-[acp] + CoA + CO2 (R10707, EC 2.3.1.180). Catalysed by 3-oxoacyl-[acyl-carrier-protein] synthase III: KIH87_08760.

[Glycogen biosynthesis, glucose-1P => glycogen/starch (module M00854, complete in this genome)]
Step 1: D-Glucose 1-phosphate <=> UDP-glucose. Reaction R00289 (galU), as in step 3 of module M00549.
Step 2: UDP-glucose <=> Amylose. Reaction R00292. No gene is listed for this step.
Step 3: From the substrate of step 1: D-Glucose 1-phosphate <=> ADP-glucose. ATP + D-Glucose 1-phosphate <=> Diphosphate + ADP-glucose (R00948, EC 2.7.7.27). Catalysed by glucose-1-phosphate adenylyltransferase: glgC (KIH87_01740), glgC (KIH87_14075).
Step 4: ADP-glucose <=> Amylose. ADP-glucose + Amylose <=> ADP + Amylose (R02421, EC 2.4.1.21). Catalysed by starch synthase: glgA (KIH87_01735).
Step 5: Amylose <=> Starch (R02110, EC 2.4.1.18). Catalysed by 1,4-alpha-glucan branching enzyme: glgB (KIH87_08870).

[Lipoic acid biosynthesis, plants and bacteria, octanoyl-ACP => dihydrolipoyl-E2/H (module M00881, complete in this genome)]
Step 1: Octanoyl-[acp] <=> [Lipoyl-carrier protein E2]-N6-octanoyl-L-lysine. Octanoyl-[acp] + Lipoyl-carrier protein E2 <=> [Lipoyl-carrier protein E2]-N6-octanoyl-L-lysine + Acyl-carrier protein (R12427, EC 2.3.1.181). Catalysed by lipoyl(octanoyl) transferase: lipB (KIH87_06150).
Step 2: [Lipoyl-carrier protein E2]-N6-octanoyl-L-lysine <=> Enzyme N6-(dihydrolipoyl)lysine. [Lipoyl-carrier protein E2]-N6-octanoyl-L-lysine + [Fe-S] cluster scaffold protein carrying a [4Fe-4S]2+ cluster + 2 S-Adenosyl-L-methionine + 2 Reduced [2Fe-2S] ferredoxin + 8 H+ <=> Enzyme N6-(dihydrolipoyl)lysine + [Fe-S] cluster scaffold protein + 2 Hydrogen sulfide + 4 Fe2+ + 2 L-Methionine + 2 5'-Deoxyadenosine + 2 Oxidized [2Fe-2S] ferredoxin (R12423, EC 2.8.1.8). Catalysed by lipoyl synthase: lipA (KIH87_06145).
Step 3: From the substrate of step 1: Octanoyl-[acp] <=> [Glycine cleavage system H]-N6-octanoyl-L-lysine. Octanoyl-[acp] + Glycine cleavage system H <=> [Glycine cleavage system H]-N6-octanoyl-L-lysine + Acyl-carrier protein (R12428, EC 2.3.1.181). Catalysed by lipoyl(octanoyl) transferase: lipB.
Step 4: [Glycine cleavage system H]-N6-octanoyl-L-lysine <=> Dihydrolipoylprotein. [Glycine cleavage system H]-N6-octanoyl-L-lysine + [Fe-S] cluster scaffold protein carrying a [4Fe-4S]2+ cluster + 2 S-Adenosyl-L-methionine + 2 Reduced [2Fe-2S] ferredoxin + 8 H+ <=> Dihydrolipoylprotein + [Fe-S] cluster scaffold protein + 2 Hydrogen sulfide + 4 Fe2+ + 2 L-Methionine + 2 5'-Deoxyadenosine + 2 Oxidized [2Fe-2S] ferredoxin (R12424, EC 2.8.1.8). Catalysed by lipoyl synthase: lipA.

[Guanine ribonucleotide degradation, GMP => Urate (module M00959, complete in this genome)]
Step 1: GMP <=> Guanosine. GMP + H2O <=> Guanosine + Orthophosphate (R01227, EC 3.1.3.5, 3.1.3.-). Catalysed by 5'/3'-nucleotidase: surE; GMP/IMP 5'-nucleotidase: yrfG.
Step 2: Guanosine <=> Guanine. Guanosine + Orthophosphate <=> Guanine + alpha-D-Ribose 1-phosphate (R02147, EC 2.4.2.1). Catalysed by purine-nucleoside/S-methyl-5'-thioadenosine phosphorylase / adenosine deaminase: pgeF.
Step 3: Guanine <=> Xanthine. Guanine + H2O <=> Xanthine + Ammonia (R01676, EC 3.5.4.3). Catalysed by guanine deaminase: guaD (KIH87_10270).
Step 4: Xanthine <=> Urate. Reaction R02103 (xdhA, xdhB), as in step 7 of module M00958.

[UDP-MurNAc biosynthesis, anhMurNAc => UDP-MurNAc (module M00996, complete in this genome)]
Step 1: 1,6-Anhydro-N-acetyl-beta-muramate <=> N-Acetylmuramic acid 6-phosphate. ATP + 1,6-Anhydro-N-acetyl-beta-muramate + H2O <=> ADP + N-Acetylmuramic acid 6-phosphate (R12755, EC 2.7.1.170). Catalysed by anhydro-N-acetylmuramic acid kinase: KIH87_03110.
Step 2: N-Acetylmuramic acid 6-phosphate <=> N-Acetylmuramate. N-Acetylmuramic acid 6-phosphate + H2O <=> N-Acetylmuramate + Orthophosphate (R11785, EC 3.1.3.105). Catalysed by N-acetyl-D-muramate 6-phosphate phosphatase: gph (KIH87_08435).
Step 3: N-Acetylmuramate <=> N-Acetylmuramic acid alpha-1-phosphate. N-Acetylmuramate + ATP <=> N-Acetylmuramic acid alpha-1-phosphate + ADP (R11024, EC 2.7.1.221). Catalysed by N-acetylmuramate 1-kinase: KIH87_04135.
Step 4: N-Acetylmuramic acid alpha-1-phosphate <=> UDP-N-acetylmuramate. N-Acetylmuramic acid alpha-1-phosphate + UTP <=> UDP-N-acetylmuramate + Diphosphate (R11025, EC 2.7.7.99). Catalysed by N-acetyl-alpha-D-muramate 1-phosphate uridylyltransferase: KIH87_04140.

[Serine biosynthesis, glycerate-3P => serine (module M00020, complete in this genome)]
Step 1: 3-Phospho-D-glycerate <=> 3-Phosphonooxypyruvate. 3-Phospho-D-glycerate + NAD+ <=> 3-Phosphonooxypyruvate + NADH + H+ (R01513, EC 1.1.1.95). Catalysed by D-3-phosphoglycerate dehydrogenase / 2-oxoglutarate reductase: serA (KIH87_05670), KIH87_18900.
Step 2: 3-Phosphonooxypyruvate <=> O-Phospho-L-serine. O-Phospho-L-serine + 2-Oxoglutarate <=> 3-Phosphonooxypyruvate + L-Glutamate (R04173, EC 2.6.1.52). Catalysed by phosphoserine aminotransferase: KIH87_18895.
Step 3: O-Phospho-L-serine <=> L-Serine. O-Phospho-L-serine + H2O <=> L-Serine + Orthophosphate (R00582, EC 3.1.3.3). Catalysed by phosphoserine phosphatase: serB (KIH87_06935).

[Proline biosynthesis, glutamate => proline (module M00015, complete in this genome)]
Step 1: L-Glutamate <=> L-Glutamyl 5-phosphate. ATP + L-Glutamate <=> ADP + L-Glutamyl 5-phosphate (R00239, EC 2.7.2.11). Catalysed by glutamate 5-kinase: proB (KIH87_08650), proB (KIH87_17305).
Step 2: L-Glutamyl 5-phosphate <=> L-Glutamate 5-semialdehyde. L-Glutamate 5-semialdehyde + Orthophosphate + NADP+ <=> L-Glutamyl 5-phosphate + NADPH + H+ (R03313, EC 1.2.1.41). Catalysed by glutamate-5-semialdehyde dehydrogenase: KIH87_08645, KIH87_17300.
Step 3: L-Glutamate 5-semialdehyde <=> (S)-1-Pyrroline-5-carboxylate. L-Glutamate 5-semialdehyde <=> (S)-1-Pyrroline-5-carboxylate + H2O (R03314). Non-enzymatic.
Step 4: (S)-1-Pyrroline-5-carboxylate <=> L-Proline. L-Proline + NADP+ <=> (S)-1-Pyrroline-5-carboxylate + NADPH + H+ (R01251, EC 1.5.1.2). Catalysed by pyrroline-5-carboxylate reductase: KIH87_05350.

[Phosphatidylethanolamine (PE) biosynthesis, PA => PS => PE (module M00093, complete in this genome)]
Step 1: Phosphatidate <=> CDP-diacylglycerol. CTP + Phosphatidate <=> Diphosphate + CDP-diacylglycerol (R01799, EC 2.7.7.41). Catalysed by phosphatidate cytidylyltransferase: KIH87_04955.
Step 2: CDP-diacylglycerol <=> Phosphatidylserine. CDP-diacylglycerol + L-Serine <=> CMP + Phosphatidylserine (R01800, EC 2.7.8.8). Catalysed by CDP-diacylglycerol---serine O-phosphatidyltransferase: pssA (KIH87_06300).
Step 3: Phosphatidylserine <=> Phosphatidylethanolamine. Phosphatidylserine <=> Phosphatidylethanolamine + CO2 (R02055, EC 4.1.1.65). Catalysed by phosphatidylserine decarboxylase: KIH87_12315, psd (KIH87_19100).

[Arginine biosynthesis, ornithine => arginine (module M00844, complete in this genome)]
Step 1: Carbamoyl phosphate + L-Ornithine <=> L-Citrulline. Carbamoyl phosphate + L-Ornithine <=> Orthophosphate + L-Citrulline (R01398, EC 2.1.3.3). Catalysed by ornithine carbamoyltransferase: KIH87_08490, KIH87_18725.
Step 2: L-Citrulline + L-Aspartate <=> N-(L-Arginino)succinate. ATP + L-Citrulline + L-Aspartate <=> AMP + Diphosphate + N-(L-Arginino)succinate (R01954, EC 6.3.4.5). Catalysed by argininosuccinate synthase: KIH87_18720.
Step 3: N-(L-Arginino)succinate <=> L-Arginine + Fumarate. N-(L-Arginino)succinate <=> Fumarate + L-Arginine (R01086, EC 4.3.2.1). Catalysed by argininosuccinate lyase / amino-acid N-acetyltransferase: argH (KIH87_18715).

[Cysteine biosynthesis, serine => cysteine (module M00021, complete in this genome)]
Step 1: L-Serine <=> O-Acetyl-L-serine. L-Serine + Acetyl-CoA <=> O-Acetyl-L-serine + CoA (R00586, EC 2.3.1.30). Catalysed by serine O-acetyltransferase: cysE (KIH87_14330).
Step 2: O-Acetyl-L-serine + Hydrogen sulfide <=> L-Cysteine. O-Acetyl-L-serine + Hydrogen sulfide <=> L-Cysteine + Acetate (R00897, EC 2.5.1.47). Catalysed by cysteine synthase: cysK (KIH87_07480), KIH87_18800.

[Glutathione biosynthesis, glutamate => glutathione (module M00118, complete in this genome)]
Step 1: L-Glutamate <=> gamma-L-Glutamyl-L-cysteine. ATP + L-Glutamate + L-Cysteine <=> ADP + Orthophosphate + gamma-L-Glutamyl-L-cysteine (R00894, EC 6.3.2.2). Catalysed by glutamate---cysteine ligase: KIH87_12465.
Step 2: gamma-L-Glutamyl-L-cysteine <=> Glutathione. ATP + gamma-L-Glutamyl-L-cysteine + Glycine <=> ADP + Orthophosphate + Glutathione (R00497, EC 6.3.2.3). Catalysed by glutathione synthase: gshB (KIH87_05400), gshB (KIH87_06710).

[Glycogen degradation, glycogen => glucose-6P (module M00855, complete in this genome)]
Step 1: Starch <=> D-Glucose 1-phosphate. Starch + Orthophosphate <=> Amylose + D-Glucose 1-phosphate (R02111, EC 2.4.1.1). Catalysed by glycogen phosphorylase: KIH87_11025; 4-alpha-glucanotransferase: malQ (KIH87_08865); pullulanase: pulA (KIH87_09640), pulA (KIH87_13060), KIH87_16150.
Step 2: D-Glucose 1-phosphate <=> D-Glucose 6-phosphate (R08639, EC 5.4.2.2). Catalysed by phosphoglucomutase: pgm.

[Proline degradation, proline => glutamate (module M00970, complete in this genome)]
Step 1: L-Proline <=> (S)-1-Pyrroline-5-carboxylate. L-Proline + Quinone <=> (S)-1-Pyrroline-5-carboxylate + Hydroquinone (R01253, EC 1.5.5.2). Catalysed by RHH-type transcriptional regulator, proline utilization regulon repressor / proline dehydrogenase / delta 1-pyrroline-5-carboxylate dehydrogenase: putA (KIH87_15695).
Step 2: (S)-1-Pyrroline-5-carboxylate <=> L-Glutamate 5-semialdehyde. L-Glutamate 5-semialdehyde <=> (S)-1-Pyrroline-5-carboxylate + H2O (R03314). Non-enzymatic.
Step 3: L-Glutamate 5-semialdehyde <=> L-Glutamate. L-Glutamate 5-semialdehyde + NADP+ + H2O <=> L-Glutamate + NADPH + H+ (R13148, EC 1.2.1.88). Catalysed by RHH-type transcriptional regulator, proline utilization regulon repressor / proline dehydrogenase / delta 1-pyrroline-5-carboxylate dehydrogenase: putA.

[UDP-GlcA/GalA biosynthesis, UDP-Glc => UDP-GlcA => UDP-GalA (module M00999, complete in this genome)]
Step 1: UDP-glucose <=> UDP-glucuronate. UDP-glucose + H2O + 2 NAD+ <=> UDP-glucuronate + 2 NADH + 2 H+ (R00286, EC 1.1.1.22). Catalysed by UDPglucose 6-dehydrogenase: KIH87_04830.
Step 2: UDP-glucuronate <=> UDP-D-galacturonate (R01385, EC 5.1.3.6). Catalysed by UDP-glucuronate 4-epimerase: KIH87_04755, KIH87_13195.

[UDP-ManNAcA biosynthesis, UDP-GlcNAc => UDP-ManNAcA (module M01014, complete in this genome)]
Step 1: UDP-N-acetyl-alpha-D-glucosamine <=> UDP-N-acetyl-D-mannosamine (R00420, EC 5.1.3.14). Catalysed by UDP-N-acetylglucosamine 2-epimerase (non-hydrolysing): wecB (KIH87_04570).
Step 2: UDP-N-acetyl-D-mannosamine <=> UDP-N-acetyl-D-mannosaminouronate. UDP-N-acetyl-D-mannosamine + 2 NAD+ + H2O <=> UDP-N-acetyl-D-mannosaminouronate + 2 NADH + 2 H+ (R03317, EC 1.1.1.336). Catalysed by UDP-N-acetyl-D-mannosaminuronic acid dehydrogenase: wecC (KIH87_04575).

[Reductive pentose phosphate cycle (Calvin cycle) (module M00165, partly present)]
Step 1: CO2 + D-Ribulose 1,5-bisphosphate <=> 3-Phospho-D-glycerate. Reaction R00024. No gene is listed for this step.
Step 2: 3-Phospho-D-glycerate <=> 3-Phospho-D-glyceroyl phosphate. Reaction R01512 (KIH87_05580), as in step 7 of module M00001.
Step 3: 3-Phospho-D-glyceroyl phosphate <=> D-Glyceraldehyde 3-phosphate. Reaction R01061 (gap, KIH87_08895), as in step 6 of module M00001.
Step 4: D-Glyceraldehyde 3-phosphate <=> Glycerone phosphate. Reaction R01015 (tpiA), as in step 5 of module M00001.
Step 5: D-Glyceraldehyde 3-phosphate + Glycerone phosphate <=> D-Fructose 1,6-bisphosphate. Reaction R01068 (KIH87_05585), as in step 4 of module M00001.
Step 6: D-Fructose 1,6-bisphosphate <=> D-Fructose 6-phosphate. D-Fructose 1,6-bisphosphate + H2O <=> D-Fructose 6-phosphate + Orthophosphate (R00762, EC 3.1.3.11). Catalysed by fructose-1,6-bisphosphatase I: KIH87_18890.
Step 7: D-Fructose 6-phosphate + D-Glyceraldehyde 3-phosphate <=> D-Erythrose 4-phosphate + D-Xylulose 5-phosphate. Reaction R01067 (KIH87_03960, KIH87_03965, tkt), as in step 8 of module M00004.
Step 8: D-Erythrose 4-phosphate + Glycerone phosphate <=> Sedoheptulose 1,7-bisphosphate. Sedoheptulose 1,7-bisphosphate <=> Glycerone phosphate + D-Erythrose 4-phosphate (R01829, EC 4.1.2.13). Catalysed by fructose-bisphosphate aldolase, class I: KIH87_05585.
Step 9: From the product of step 7: D-Erythrose 4-phosphate + D-Fructose 6-phosphate <=> Sedoheptulose 7-phosphate + D-Glyceraldehyde 3-phosphate. Reaction R08575 (tal), as in step 7 of module M00004.
Step 10: From the product of step 8: Sedoheptulose 1,7-bisphosphate <=> Sedoheptulose 7-phosphate. Reaction R01845. No gene is listed for this step.
Step 11: Sedoheptulose 7-phosphate + D-Glyceraldehyde 3-phosphate <=> D-Ribose 5-phosphate + D-Xylulose 5-phosphate. Reaction R01641 (KIH87_03960, KIH87_03965, tkt), as in step 6 of module M00004.
Step 12: D-Ribose 5-phosphate <=> D-Ribulose 5-phosphate. Reaction R01056 (rpiA), as in step 5 of module M00004.
Step 13: From the product of step 11: D-Xylulose 5-phosphate <=> D-Ribulose 5-phosphate. Reaction R01529 (rpe), as in step 4 of module M00004.
Step 14: D-Ribulose 5-phosphate <=> D-Ribulose 1,5-bisphosphate. ATP + D-Ribulose 5-phosphate <=> ADP + D-Ribulose 1,5-bisphosphate (R01523, EC 2.7.1.19). Catalysed by phosphoribulokinase: KIH87_00650.

[Reductive citrate cycle (Arnon-Buchanan cycle) (module M00173, partly present)]
Step 1: Acetyl-CoA <=> Pyruvate. Reaction R01196 or R10866. No gene is listed for this step.
Step 2: Pyruvate <=> Phosphoenolpyruvate. ATP + Pyruvate + H2O <=> AMP + Phosphoenolpyruvate + Orthophosphate (R00199, EC 2.7.9.2). Catalysed by pyruvate, water dikinase: ppsA (KIH87_09090), KIH87_12325.
Step 3: Phosphoenolpyruvate <=> Oxaloacetate. Orthophosphate + Oxaloacetate <=> H2O + Phosphoenolpyruvate + CO2 (R00345, EC 4.1.1.31). Catalysed by phosphoenolpyruvate carboxylase: ppc (KIH87_01370).
Step 4: Oxaloacetate <=> (S)-Malate. Reaction R00342 (mdh), as in step 10 of module M00009.
Step 5: (S)-Malate <=> Fumarate. Reaction R01082 (KIH87_07695), as in step 9 of module M00009.
Step 6: Fumarate <=> Succinate. Reaction R02164 (sdhA, KIH87_09595, sdhC, sdhD), as in step 8 of module M00009.
Step 7: Succinate <=> Succinyl-CoA. Reaction R00405 (sucD, sucC), as in step 7 of module M00009.
Step 8: Succinyl-CoA <=> 2-Oxoglutarate. Reaction R01197. No gene is listed for this step.
Step 9: 2-Oxoglutarate <=> Isocitrate. Reaction R00267 (KIH87_09140), as in step 3 of module M00009.
Step 10: Isocitrate <=> cis-Aconitate. Reaction R01900 (acnB), as in step 2 of module M00009.
Step 11: cis-Aconitate <=> Citrate. Reaction R01325 (acnB), as in step 2 of module M00009.
Step 12: Citrate <=> (3S)-Citryl-CoA. Reaction R01322. No gene is listed for this step.
Step 13: (3S)-Citryl-CoA <=> Oxaloacetate + Acetyl-CoA. (3S)-Citryl-CoA <=> Acetyl-CoA + Oxaloacetate (R00354, EC 4.1.3.34). Catalysed by citryl-CoA lyase: KIH87_08020.

[KDO2-lipid A biosynthesis, Raetz pathway, LpxL-LpxM type (module M00060, partly present)]
Step 1: UDP-N-acetyl-alpha-D-glucosamine <=> UDP-3-O-(3-hydroxytetradecanoyl)-N-acetylglucosamine. (3R)-3-Hydroxytetradecanoyl-[acyl-carrier protein] + UDP-N-acetyl-alpha-D-glucosamine <=> Acyl-carrier protein + UDP-3-O-(3-hydroxytetradecanoyl)-N-acetylglucosamine (R04567, EC 2.3.1.129). Catalysed by UDP-N-acetylglucosamine acyltransferase: lpxA (KIH87_04990).
Step 2: UDP-3-O-(3-hydroxytetradecanoyl)-N-acetylglucosamine <=> UDP-3-O-(3-hydroxytetradecanoyl)-D-glucosamine. UDP-3-O-(3-hydroxytetradecanoyl)-N-acetylglucosamine + H2O <=> UDP-3-O-(3-hydroxytetradecanoyl)-D-glucosamine + Acetate (R04587, EC 3.5.1.108). Catalysed by UDP-3-O-[3-hydroxymyristoyl] N-acetylglucosamine deacetylase: lpxC (KIH87_15520).
Step 3: UDP-3-O-(3-hydroxytetradecanoyl)-D-glucosamine <=> UDP-2,3-bis(3-hydroxytetradecanoyl)glucosamine. UDP-3-O-(3-hydroxytetradecanoyl)-D-glucosamine + (3R)-3-Hydroxytetradecanoyl-[acyl-carrier protein] <=> UDP-2,3-bis(3-hydroxytetradecanoyl)glucosamine + Acyl-carrier protein (R04550, EC 2.3.1.191). Catalysed by UDP-3-O-[3-hydroxymyristoyl] glucosamine N-acyltransferase: lpxD (KIH87_04980).
Step 4: UDP-2,3-bis(3-hydroxytetradecanoyl)glucosamine <=> Lipid X. UDP-2,3-bis(3-hydroxytetradecanoyl)glucosamine + H2O <=> UMP + Lipid X (R04549, EC 3.6.1.54). Catalysed by UDP-2,3-diacylglucosamine hydrolase: lpxH (KIH87_06995).
Step 5: UDP-2,3-bis(3-hydroxytetradecanoyl)glucosamine + Lipid X <=> Lipid A disaccharide. UDP-2,3-bis(3-hydroxytetradecanoyl)glucosamine + Lipid X <=> UDP + Lipid A disaccharide (R04606, EC 2.4.1.182). Catalysed by lipid-A-disaccharide synthase: lpxB (KIH87_04995).
Step 6: Lipid A disaccharide <=> 2,3,2'3'-Tetrakis(3-hydroxytetradecanoyl)-D-glucosaminyl-1,6-beta-D-glucosamine 1,4'-bisphosphate. ATP + Lipid A disaccharide <=> ADP + 2,3,2'3'-Tetrakis(3-hydroxytetradecanoyl)-D-glucosaminyl-1,6-beta-D-glucosamine 1,4'-bisphosphate (R04657, EC 2.7.1.130). Catalysed by tetraacyldisaccharide 4'-kinase: KIH87_09370.
Step 7: 2,3,2'3'-Tetrakis(3-hydroxytetradecanoyl)-D-glucosaminyl-1,6-beta-D-glucosamine 1,4'-bisphosphate <=> 3-Deoxy-D-manno-octulosonyl-lipid IV(A). 2,3,2'3'-Tetrakis(3-hydroxytetradecanoyl)-D-glucosaminyl-1,6-beta-D-glucosamine 1,4'-bisphosphate + CMP-3-deoxy-D-manno-octulosonate <=> 3-Deoxy-D-manno-octulosonyl-lipid IV(A) + CMP (R04658, EC 2.4.99.12). Catalysed by 3-deoxy-D-manno-octulosonic-acid transferase: waaA (KIH87_00300).
Step 8: 3-Deoxy-D-manno-octulosonyl-lipid IV(A) <=> KDO2-lipid IVA. 3-Deoxy-D-manno-octulosonyl-lipid IV(A) + CMP-3-deoxy-D-manno-octulosonate <=> KDO2-lipid IVA + CMP (R05074, EC 2.4.99.13). Catalysed by 3-deoxy-D-manno-octulosonic-acid transferase: waaA.
Step 9: KDO2-lipid IVA <=> Lauroyl-KDO2-lipid IV(A). Dodecanoyl-[acyl-carrier protein] + KDO2-lipid IVA <=> Lauroyl-KDO2-lipid IV(A) + Acyl-carrier protein (R05146, EC 2.3.1.241). Catalysed by Kdo2-lipid IVA lauroyltransferase/acyltransferase: KIH87_02570, lpxL (KIH87_13230).
Step 10: Lauroyl-KDO2-lipid IV(A) <=> KDO2-lipid A. Reaction R05075. No gene is listed for this step.

[Methionine biosynthesis, aspartate => homoserine => methionine (module M00017, partly present)]
Step 1: L-Aspartate <=> 4-Phospho-L-aspartate. Reaction R00480 (lysC, thrA), as in step 1 of module M00016.
Step 2: 4-Phospho-L-aspartate <=> L-Aspartate 4-semialdehyde. Reaction R02291 (KIH87_12275), as in step 2 of module M00016.
